A KEGG organism pathway
Organism: Dehalococcoides mccartyi CG4 (Prokaryotes > Bacteria > Chloroflexota > Dehalococcoides)
Derived from the reference map by orthology, which does not show that the pathway is active here.

Reaction sequence 1 (genes listed for only part of it)
1) GTP => 2,5-Diamino-6-(5-phospho-D-ribosylamino)pyrimidin-4(3H)-one. GTP + 4 H2O <=> Formate + 2,5-Diamino-6-(5-phospho-D-ribosylamino)pyrimidin-4(3H)-one + 2 Orthophosphate (R00425, EC 3.5.4.25). Catalysed by 3,4-dihydroxy 2-butanone 4-phosphate synthase / GTP cyclohydrolase II: X793_05370.
2) 2,5-Diamino-6-(5-phospho-D-ribosylamino)pyrimidin-4(3H)-one => 5-Amino-6-(5'-phosphoribosylamino)uracil. 2,5-Diamino-6-(5-phospho-D-ribosylamino)pyrimidin-4(3H)-one + H2O <=> 5-Amino-6-(5'-phosphoribosylamino)uracil + Ammonia (R03459, EC 3.5.4.26). Catalysed by diaminohydroxyphosphoribosylaminopyrimidine deaminase / 5-amino-6-(5-phosphoribosylamino)uracil reductase: X793_05380.
3) 5-Amino-6-(5'-phosphoribosylamino)uracil => 5-Amino-6-(5'-phospho-D-ribitylamino)uracil. 5-Amino-6-(5'-phospho-D-ribitylamino)uracil + NADP+ <=> 5-Amino-6-(5'-phosphoribosylamino)uracil + NADPH + H+ (R03458, EC 1.1.1.193). Catalysed by diaminohydroxyphosphoribosylaminopyrimidine deaminase / 5-amino-6-(5-phosphoribosylamino)uracil reductase: X793_05380.
4) 5-Amino-6-(5'-phospho-D-ribitylamino)uracil => 5-Amino-6-(1-D-ribitylamino)uracil. Reaction R07280. No gene is listed for this step.
5) New starting compound: D-Ribulose 5-phosphate => L-3,4-Dihydroxybutan-2-one 4-phosphate. D-Ribulose 5-phosphate <=> L-3,4-Dihydroxybutan-2-one 4-phosphate + Formate (R07281, EC 4.1.99.12). Catalysed by 3,4-dihydroxy 2-butanone 4-phosphate synthase / GTP cyclohydrolase II: X793_05370.
6) 5-Amino-6-(1-D-ribitylamino)uracil + L-3,4-Dihydroxybutan-2-one 4-phosphate => 6,7-Dimethyl-8-(D-ribityl)lumazine. 5-Amino-6-(1-D-ribitylamino)uracil + L-3,4-Dihydroxybutan-2-one 4-phosphate <=> 6,7-Dimethyl-8-(D-ribityl)lumazine + 2 H2O + Orthophosphate (R04457, EC 2.5.1.78). Catalysed by 6,7-dimethyl-8-ribityllumazine synthase: ribH (X793_05365).
7) 6,7-Dimethyl-8-(D-ribityl)lumazine => Riboflavin. 2 6,7-Dimethyl-8-(D-ribityl)lumazine <=> Riboflavin + 5-Amino-6-(1-D-ribitylamino)uracil (R00066, EC 2.5.1.9). Catalysed by riboflavin synthase: X793_05375.
8) Riboflavin => FMN. ATP + Riboflavin <=> ADP + FMN (R00549, EC 2.7.1.26). Catalysed by riboflavin kinase / FMN adenylyltransferase: X793_02680.
9) FMN => FAD. ATP + FMN <=> Diphosphate + FAD (R00161, EC 2.7.7.2). Catalysed by riboflavin kinase / FMN adenylyltransferase: X793_02680.

Further reactions
- Dimethylallyl diphosphate => Dimethylallyl phosphate. Dimethylallyl diphosphate + H2O <=> Dimethylallyl phosphate + Orthophosphate (R12896, EC 3.6.1.-). Catalysed by ADP-ribose diphosphatase: X793_01960.

This pathway is Riboflavin metabolism - Dehalococcoides mccartyi CG4.
KEGG pathway dmy00740
Class: Metabolism > Metabolism of cofactors and vitamins
